glyphosate degradation III in an organism or community that the file does not name
Subsystem of GCA_000024945.1 (dienerlab/2026_strain_course), a genome-scale metabolic model of an organism or community that the file does not name. It holds 3 reactions and 2 genes.

- H2O + PPi → 2 Phosphate + H+ in the cytosol. diphosphate phosphohydrolase (EC 3.6.1.1), encoded by CP001820_1_1002 or CP001820_1_1362.
- H2O + Triphosphate → PPi + Phosphate + H+ in the cytosol. Triphosphate phosphohydrolase (EC 3.6.1.1), encoded by CP001820_1_1002 or CP001820_1_1362.
- PRPP + Guanine → PPi + H+ + GMP in the cytosol. GMP:diphosphate 5-phospho-alpha-D-ribosyltransferase (EC 2.4.2.22), no gene assigned.